One subsystem of Model Exported from COBRA Toolbox (emilpaulitz/PCM), a genome-scale metabolic model of Arabidopsis thaliana: 3 reactions and 3 genes.

reaction | equation | compartment | EC | gene rule | PMID
phytyl-diphosphate:2-carboxy-1,4-naphthoquinone phytyltransferase | [PR010401] Phytyl_diphosphate + 2-Carboxy-1,4-naphthoquinone => CO2, carbon dioxide + Diphosphate, Pyrophosphate + 2-Phytyl-1,4-naphthoquinone | chloroplast | 2.5.1.130 | ABC4 [At1g60600] | -
NADPH:demethylphylloquinone oxidoreductase | NADPH + H+, proton + 2-Phytyl-1,4-naphthoquinone <=> NADP+ + Demethylphylloquinol | chloroplast | 1.6.5.12 | NDC1 [At5g08740] | -
S-adenosyl-L-methionine:2-phytyl-1,4-naphthoquinol C-methyltransferase | S-Adenosylmethionine + Demethylphylloquinol <=> Adenosylhomocysteine + H+, proton + Phylloquinol | chloroplast | 2.1.1.329 | MENG [At1g23360] | -

Genes: MENG, NDC1, ABC4

Subsystem: MetaCyc:phylloquinol biosynthesis